BF (cumbof/muODE): thiamine salvage IV (yeast)
Organism: an organism or community that the file does not name
5 reactions and 6 genes.

reaction | equation | compartment | EC | gene rule | PMID
rxn02484_c0: ATP:4-amino-5-hydroxymethyl-2-methylpyrimidine 5-phosphotransferase | ATP + Toxopyrimidine → H+ + ADP + 4-Amino-5-phosphomethyl-2-methylpyrimidine | cytosol | 2.7.1.49 | CR626927_1_2275 | -
rxn03108_c0: ATP:4-amino-2-methyl-5-phosphomethylpyrimidine phosphotransferase | H+ + ATP + 4-Amino-5-phosphomethyl-2-methylpyrimidine ⇌ ADP + 4-Amino-2-methyl-5-diphosphomethylpyrimidine | cytosol | 2.7.4.7 | CR626927_1_2275 | -
rxn02305_c0: 2-methyl-4-amino-5-hydroxymethylpyrimidine-diphosphate:4-methyl-5-(2-phosphoethyl)-thiazole 2-methyl-4-aminopyridine-5-methenyltransferase | 4-Methyl-5--2-phosphoethyl-thiazole + 4-Amino-2-methyl-5-diphosphomethylpyrimidine → PPi + Thiamine phosphate | cytosol | 2.5.1.3 | CR626927_1_2490 | -
rxn01539_c0: thiamin monophosphate phosphohydrolase | H2O + Thiamine phosphate → Phosphate + Thiamin | cytosol | 3.1.3.2, 3.1.3.1 | CR626927_1_3208 or CR626927_1_3957 or CR626927_1_4255 or CR626927_1_939 | -
rxn23042_c0: thiamine-phosphate diphosphorylase | H+ + 4-Amino-2-methyl-5-diphosphomethylpyrimidine + 2-(2-Carboxy-4-methylthiazol-5-yl)ethyl phosphate → CO2 + PPi + Thiamine phosphate | cytosol | 2.5.1.3 | CR626927_1_2490 | -

Genes: CR626927_1_3208, CR626927_1_3957, CR626927_1_4255, CR626927_1_939, CR626927_1_2490, CR626927_1_2275